Starch and sucrose metabolism in an organism or community that the file does not name
Subsystem of SRR9220565.asm1 (Gibbons-Lab/2021_microbiome_course_data), a genome-scale metabolic model of an organism or community that the file does not name. It holds 14 reactions and 14 genes.
The model file names no subsystems; reactions are grouped by the subsystem or pathway that their identifiers have in BiGG, VMH, KEGG or MetaCyc, so a group may be only a fragment of its pathway.

1. 6PHBG_2
   Cellobiose 6 phosphate C12H21O14P + H2O → D-Glucose 6-phosphate + D-Glucose + 2 H+  (cytosol)
   Genes: k141_104_63 or k141_48_82

2. Beta-fructofuranosidase (FFSD1r)
   H2O + Alpha,alpha'-Trehalose 6-phosphate ⇌ D-Fructose + D-Glucose 6-phosphate  (cytosol)
   Genes: k141_190_88

3. Maltose 6  phosphate glucosidase (MAL6PG), EC 3.2.1.122
   H2O + Maltose 6'-phosphate ⇌ D-Glucose 6-phosphate + D-Glucose  (cytosol)
   Genes: k141_190_88 or k141_48_82

4. Beta-glucosidase (BGLA), EC 3.2.1.21, 3.2.1.74
   Cellobiose + H2O ⇌ 2 D-Glucose  (cytosol)
   Genes: k141_118_141 or k141_153_38

5. Glycogen synthase  ADPGlc   4 units (GLCS3_1)
   4 ADPglucose → 4 ADP + Glycogen 4 units linear glucan + 4 H+  (cytosol)
   Genes: k141_20_2

6. 1 4 alpha glucan branching enzyme  glyg4n   bglyg4n (GLBRAN3)
   Glycogen 4 units linear glucan → Branching glycogen 4 units  (cytosol)
   Genes: k141_20_5

7. Glycogen phosphorylase  4 units (GLCP4)
   Branching glycogen 4 units + 4 Phosphate → 4 D-Glucose 1-phosphate  (cytosol)
   Genes: k141_20_1

8. Glycogen debranching enzyme  bglyg4n   glyg4n (GLDBRAN3)
   Branching glycogen 4 units → Glycogen 4 units linear glucan  (cytosol)
   Genes: k141_20_4

9. Glycogen phosphorylase  4 units (GLCP3)
   Glycogen 4 units linear glucan + 4 Phosphate → 4 D-Glucose 1-phosphate  (cytosol)
   Genes: k141_20_1

10. Isoamylase (ISOAML)
   Branching glycogen 4 units + H2O → Maltotetraose  (cytosol)
   Genes: k141_20_4

11. Alpha glucosidase (MALT), EC 3.2.1.20
   H2O + Maltose → 2 D-Glucose  (cytosol)
   Genes: k141_189_24 or k141_199_106

12. Maltose phosphorylase (MPL), EC 2.4.1.8
   Maltose + Phosphate → Beta D Glucose 1 phosphate + D-Glucose  (cytosol)
   Genes: k141_215_35

13. PGMT_2
   Beta D Glucose 1 phosphate → D-Glucose 6-phosphate  (cytosol)
   Genes: k141_215_34

14. MNXR86162 (PEPA)
   Maltose + Phosphate → H2O + Maltose 6'-phosphate  (cytosol)
   Genes: k141_7_19

Genes: k141_104_63, k141_48_82, k141_118_141, k141_153_38, k141_190_88, k141_20_5, k141_20_1, k141_20_2, k141_20_4, k141_189_24, k141_199_106, k141_215_35, k141_7_19, k141_215_34